# Taurine and hypotaurine metabolism - Yersinia pseudotuberculosis MD67
KEGG pathway ypu00430
Organism: Yersinia pseudotuberculosis MD67 (Prokaryotes > Bacteria > Enterobacteria > Yersinia)
The steps and any description are KEGG's general ones. This genome's genes are matched to them by orthology.
Class: Metabolism > Metabolism of other amino acids

[Phosphate acetyltransferase-acetate kinase pathway, acetyl-CoA => acetate (module M00579, complete in this genome)]
1. Acetyl-CoA <=> Acetyl phosphate. Acetyl-CoA + Orthophosphate <=> CoA + Acetyl phosphate (R00230, EC 2.3.1.8). Catalysed by phosphate acetyltransferase: pta (BZ21_1893).
2. Acetyl phosphate <=> Acetate. ATP + Acetate <=> ADP + Acetyl phosphate (R00315, EC 2.7.2.1). Catalysed by acetate kinase: ackA (BZ21_1892).

[Further reactions]
* Taurine => 5-L-Glutamyl-taurine. (5-L-Glutamyl)-peptide + Taurine <=> Peptide + 5-L-Glutamyl-taurine (R01687, EC 2.3.2.2). Catalysed by gamma-glutamyltranspeptidase / glutathione hydrolase: ggt (BZ21_168).
* Taurine => Aminoacetaldehyde + Sulfite. Taurine + 2-Oxoglutarate + Oxygen <=> Sulfite + Aminoacetaldehyde + Succinate + CO2 (R05320, EC 1.14.11.17). Catalysed by taurine dioxygenase: tauD (BZ21_3051).

[Modules complete in this genome]
* Phosphate acetyltransferase-acetate kinase pathway, acetyl-CoA => acetate (M00579)
